Reactions with no subsystem in [Bacteroides] sp. CAG:1060 (metagenomic species pangenome msp_1107) (part 3 of 3)
Subsystem of Gut microbiome atlas model msp_1107, a genome-scale metabolic model of [Bacteroides] sp. CAG:1060 (metagenomic species pangenome msp_1107). It holds 426 reactions.

291. Lysophospholipase L2 (2-acylglycerophosphotidate, n-C12:0) (rxn08817), EC 3.1.1.5
   H2O + 2-dodecanoyl-sn-glycerol 3-phosphate => H+ + Glycerol-3-phosphate + ddca  (cytosol)

292. Lysophospholipase L2 (2-acylglycerophosphotidate, n-C14:0) (rxn08818), EC 3.1.1.5
   H2O + 2-tetradecanoyl-sn-glycerol 3-phosphate => H+ + Glycerol-3-phosphate + Myristic acid  (cytosol)

293. Lysophospholipase L2 (2-acylglycerophosphotidate, n-C14:1) (rxn08819), EC 3.1.1.5
   H2O + 2-tetradec-7-enoyl-sn-glycerol 3-phosphate => H+ + Glycerol-3-phosphate + tetradecenoate  (cytosol)

294. Lysophospholipase L2 (2-acylglycerophosphotidate, n-C16:0) (rxn08820), EC 3.1.1.5
   H2O + 2-hexadecanoyl-sn-glycerol 3-phosphate => H+ + Glycerol-3-phosphate + Palmitate  (cytosol)

295. Lysophospholipase L2 (2-acylglycerophosphotidate, n-C16:1) (rxn08821), EC 3.1.1.5
   H2O + 2-hexadec-9-enoyl-sn-glycerol 3-phosphate => H+ + Glycerol-3-phosphate + hexadecenoate  (cytosol)

296. Lysophospholipase L2 (2-acylglycerophosphotidate, n-C18:0) (rxn08822), EC 3.1.1.5
   H2O + 2-octadecanoyl-sn-glycerol 3-phosphate => H+ + Glycerol-3-phosphate + ocdca  (cytosol)

297. Lysophospholipase L2 (2-acylglycerophosphotidate, n-C18:1) (rxn08823), EC 3.1.1.5
   H2O + 2-octadec-11-enoyl-sn-glycerol 3-phosphate => H+ + Glycerol-3-phosphate + octadecenoate  (cytosol)

298. Lysophospholipase L2 (2-acylglycerophosphoethanolamine, n-C12:0) (rxn08838), EC 3.1.1.5
   H2O + 2-Acyl-sn-glycero-3-phosphoethanolamine dodecanoyl => H+ + Glycerophosphoethanolamine + ddca  (cytosol)

299. Lysophospholipase L2 (2-acylglycerophosphoethanolamine, n-C14:0) (rxn08839), EC 3.1.1.5
   H2O + 2-Acyl-sn-glycero-3-phosphoethanolamine tetradecanoyl => H+ + Glycerophosphoethanolamine + Myristic acid  (cytosol)

300. Lysophospholipase L2 (2-acylglycerophosphoethanolamine, n-C14:1) (rxn08840), EC 3.1.1.5
   H2O + 2-Acyl-sn-glycero-3-phosphoethanolamine tetradec-7-enoyl => H+ + Glycerophosphoethanolamine + tetradecenoate  (cytosol)

301. Lysophospholipase L2 (2-acylglycerophosphoethanolamine, n-C16:0) (rxn08841), EC 3.1.1.5
   H2O + 2-Acyl-sn-glycero-3-phosphoethanolamine (n-C16:0) => H+ + Palmitate + Glycerophosphoethanolamine  (cytosol)

302. Lysophospholipase L2 (2-acylglycerophosphoethanolamine, n-C16:1) (rxn08842), EC 3.1.1.5
   H2O + 2-Acyl-sn-glycero-3-phosphoethanolamine hexadec-9-enoyl => H+ + Glycerophosphoethanolamine + hexadecenoate  (cytosol)

303. Lysophospholipase L2 (2-acylglycerophosphoethanolamine, n-C18:0) (rxn08843), EC 3.1.1.5
   H2O + 2-Acyl-sn-glycero-3-phosphoethanolamine (n-C18:0) => H+ + Glycerophosphoethanolamine + ocdca  (cytosol)

304. Lysophospholipase L2 (2-acylglycerophosphoethanolamine, n-C18:1) (rxn08844), EC 3.1.1.5
   H2O + 2-Acyl-sn-glycero-3-phosphoethanolamine octadec-11-enoyl => H+ + Glycerophosphoethanolamine + octadecenoate  (cytosol)

305. Lysophospholipase L2 (2-acylglycerophosphoglycerol, n-C12:0) (rxn08845), EC 3.1.1.5
   H2O + 2-Acyl-sn-glycero-3-phosphoglycerol dodecanoyl => H+ + ddca + Glycerophosphoglycerol  (cytosol)

306. Lysophospholipase L2 (2-acylglycerophosphoglycerol, n-C14:0) (rxn08846), EC 3.1.1.5
   H2O + 2-Acyl-sn-glycero-3-phosphoglycerol tetradecanoyl => H+ + Glycerophosphoglycerol + Myristic acid  (cytosol)

307. Lysophospholipase L2 (2-acylglycerophosphoglycerol, n-C14:1) (rxn08847), EC 3.1.1.5
   H2O + 2-Acyl-sn-glycero-3-phosphoglycerol tetradec-7-enoyl => H+ + Glycerophosphoglycerol + tetradecenoate  (cytosol)

308. Lysophospholipase L2 (2-acylglycerophosphoglycerol, n-C16:0) (rxn08848), EC 3.1.1.5
   H2O + 2-Acyl-sn-glycero-3-phosphoglycerol hexadecanoyl => H+ + Palmitate + Glycerophosphoglycerol  (cytosol)

309. Lysophospholipase L2 (2-acylglycerophosphoglycerol, n-C16:1) (rxn08849), EC 3.1.1.5
   H2O + 2-Acyl-sn-glycero-3-phosphoglycerol hexadec-9-enoyl => H+ + Glycerophosphoglycerol + hexadecenoate  (cytosol)

310. Lysophospholipase L2 (2-acylglycerophosphoglycerol, n-C18:0) (rxn08850), EC 3.1.1.5
   H2O + 2-Acyl-sn-glycero-3-phosphoglycerol octadecanoyl => H+ + ocdca + Glycerophosphoglycerol  (cytosol)

311. Lysophospholipase L2 (2-acylglycerophosphoglycerol, n-C18:1) (rxn08851), EC 3.1.1.5
   H2O + 2-Acyl-sn-glycero-3-phosphoglycerol octadec-11-enoyl => H+ + Glycerophosphoglycerol + octadecenoate  (cytosol)

312. Lysyl-tRNA synthetase (rxn08857), EC 6.1.1.6
   ATP + L-Lysine + H+ + tRNA(Lys) => PPi + AMP + L-Lysine-tRNA (Lys)  (cytosol)

313. murein L,D-carboxypeptidase (murein5px4p) (periplasm) (rxn08926), EC 3.4.17.13
   H2O + two disacharide linked murein units, pentapeptide crosslinked tetrapeptide (A2pm->D-ala) (middle of chain) <=> Ala-Ala + two disacharide linked murein units, tripeptide crosslinked tetrapeptide (A2pm->D-ala) (middle of chain)  (cytosol)

314. murein L,D-carboxypeptidase (murein5p5p) (periplasm) (rxn08928), EC 3.4.17.13
   H2O + two linked disacharide pentapeptide murein units (uncrosslinked, middle of chain) <=> Ala-Ala + two linked disacharide pentapeptide and tripeptide murein units (uncrosslinked, middle of chain)  (cytosol)

315. murein L,D-carboxypeptidase (murein5px3p) (periplasm) (rxn08930), EC 3.4.17.13
   H2O + two disacharide linked murein units, pentapeptide corsslinked tripeptide (A2pm->A2pm) (middle of chain) <=> Ala-Ala + two disacharide linked murein units, tripeptide crosslinked tripeptide (A2pm->A2pm) (middle of chain)  (cytosol)

316. 5'-nucleotidase (dIMP) (rxn09010), EC 3.1.3.5
   H2O + dIMP => Phosphate + H+ + Deoxyinosine  (cytosol)

317. phosphatidylglycerol phosphate phosphatase (n-C14:0) (rxn09101), EC 3.1.3.27
   H2O + Phosphatidylglycerophosphate didodecanoyl => Phosphate + H+ + Phosphatidylglycerol didodecanoyl  (cytosol)

318. phosphatidylglycerol phosphate phosphatase (n-C14:0) (rxn09102), EC 3.1.3.27
   H2O + Phosphatidylglycerophosphate ditetradecanoyl => Phosphate + H+ + Phosphatidylglycerol ditetradecanoyl  (cytosol)

319. phosphatidylglycerol phosphate phosphatase (n-C14:1) (rxn09103), EC 3.1.3.27
   H2O + Phosphatidylglycerophosphate ditetradec-7-enoyl => Phosphate + H+ + Phosphatidylglycerol ditetradec-7-enoyl  (cytosol)

320. phosphatidylglycerol phosphate phosphatase (n-C16:0) (rxn09104), EC 3.1.3.27
   H2O + Phosphatidylglycerophosphate dihexadecanoyl => Phosphate + H+ + Phosphatidylglycerol dihexadecanoyl  (cytosol)

321. phosphatidylglycerol phosphate phosphatase (n-C16:1) (rxn09105), EC 3.1.3.27
   H2O + Phosphatidylglycerophosphate dihexadec-9-enoyl => Phosphate + H+ + Phosphatidylglycerol dihexadec-9-enoyl  (cytosol)

322. cyclopropane fatty acid synthase (Phosphatidylglycerol, n-C16:0) (rxn08207), EC 2.1.1.79
   2 S-Adenosyl-L-methionine + Phosphatidylglycerol dihexadec-9-enoyl => 2 S-Adenosyl-homocysteine + 2 H+ + cyclopropane phosphatidylglycerol dihexadec-9,10-cyclo-anoyl  (cytosol)

323. phosphatidylglycerol phosphate phosphatase (n-C18:0) (rxn09106), EC 3.1.3.27
   H2O + Phosphatidylglycerophosphate dioctadecanoyl => Phosphate + H+ + Phosphatidylglycerol dioctadecanoyl  (cytosol)

324. phosphatidylglycerol phosphate phosphatase (n-C18:1) (rxn09107), EC 3.1.3.27
   H2O + Phosphatidylglycerophosphate dioctadec-11-enoyl => Phosphate + H+ + Phosphatidylglycerol dioctadec-11-enoyl  (cytosol)

325. cyclopropane fatty acid synthase (Phosphatidylglycerol, n-C18:0) (rxn08209), EC 2.1.1.79
   2 S-Adenosyl-L-methionine + Phosphatidylglycerol dioctadec-11-enoyl => 2 S-Adenosyl-homocysteine + 2 H+ + cyclopropane phosphatidylglycerol dioctadec-11,12-cyclo-anoyl  (cytosol)

326. UDP-N-acetyl-D-galactosamine pyrophosphohydrolase (periplasm) (rxn09340), EC 3.6.1.45
   H2O + UDP-N-acetyl-D-galactosamine => UMP + N-Acetyl-D-galactosamine 1-phosphate  (cytosol)

327. UDPMurAc(oyl-L-Ala-D-gamma-Glu-L-Lys-D-Ala-D-Ala):undecaprenyl- (rxn03902), EC 2.7.8.13
   Undecaprenylphosphate + UDP-N-acetylmuramoyl-L-alanyl-D-glutamyl-L-lysyl-D-alanyl-D-alanine <=> UMP + N-acetylmuramoyl-L-alanyl-D-glutamyl-L-lysyl-D-alanyl-D-alanine-diphosphoundecaprenol  (cytosol)

328. UDP-N-acetylglucosamine-N-acetylmuramyl-(pentapeptide)pyrophosphoryl-undecaprenol N-acetylglucosamine transferase (rxn03405), EC 2.4.1.227
   UDP-N-acetylglucosamine + N-acetylmuramoyl-L-alanyl-D-glutamyl-L-lysyl-D-alanyl-D-alanine-diphosphoundecaprenol <=> UDP + Undecaprenyl-diphospho-N-acetylmuramoyl-(N-acetylglucosamine)-L-alanyl-D-glutamyl-L-lysyl-D-alanyl-D-alanine  (cytosol)

329. Undecaprenyl-diphospho-N-acetylmuramoyl-(N-acetylglucosamine)- (rxn03406), EC 6.3.1.2
   ATP + NH3 + Undecaprenyl-diphospho-N-acetylmuramoyl-(N-acetylglucosamine)-L-alanyl-D-glutamyl-L-lysyl-D-alanyl-D-alanine => ADP + Phosphate + H+ + Undecaprenyl-diphospho-N-acetylmuramoyl-(N-acetylglucosamine)-L-alanyl-D-glutaminyl-L-lysyl-D-alanyl-D-alanine  (cytosol)

330. N-acetyl-D-galactosamine 1-phosphatase (periplasm) (rxn08035), EC 3.1.3.10
   H2O + N-Acetyl-D-galactosamine 1-phosphate => Phosphate + H+ + N-Acetyl-D-chondrosamine  (cytosol)

331. UDP-N-acetyl-D-glucosamine pyrophosphohydrolase (periplasm) (rxn09341), EC 3.6.1.45
   H2O + UDP-N-acetylglucosamine => UMP + N-Acetyl-D-glucosamine1-phosphate  (cytosol)

332. N-acetyl-D-glucosamine 1-phosphatase (periplasm) (rxn08038), EC 3.1.3.10
   H2O + N-Acetyl-D-glucosamine1-phosphate => Phosphate + H+ + N-Acetyl-D-glucosamine  (cytosol)

333. ATP:N-acetyl-D-glucosamine 1-phosphotransferase (rxn13990), EC 2.7.1.162
   ATP + N-Acetyl-D-glucosamine <=> ADP + N-Acetyl-D-glucosamine1-phosphate  (cytosol)

334. UDPgalactose pyrophosphohydrolase (rxn09348), EC 3.6.1.45
   H2O + UDP-galactose => UMP + D-Galactose 1-phosphate  (cytosol)

335. D-galactose 1-phosphatase (rxn08571), EC 3.1.3.10
   H2O + D-Galactose 1-phosphate => Phosphate + H+ + Galactose  (cytosol)

336. UDP-D-glucuronate pyrophosphohydrolase (periplasm) (rxn09355), EC 3.6.1.45
   H2O + UDPglucuronate => UMP + D-Glucuronate 1-phosphate  (cytosol)

337. 1,4-alpha-glucan branching enzyme (rxn09399), EC 2.4.1.18
   Amylose <=> Glycogen  (cytosol)

338. cpd00155 phosphorylase (rxn05740), EC 2.4.1.1
   Phosphate + H+ + Glycogen <=> Glucose-1-phosphate + glycogen(n-1)  (cytosol)

339. glycogen phosphorylase (rxn10363), EC 2.4.1.1
   Phosphate + H+ + branching glycogen <=> Glucose-1-phosphate + glycogen(n-1)branch  (cytosol)

340. glycogen synthase (ADPGlc) (rxn08615), EC 2.4.1.21
   ADPglucose + glycogen(n-1) <=> ADP + Glycogen  (cytosol)

341. 1,4-alpha-glucan branching enzyme (glycogen -> bglycogen) (rxn08605), EC 2.4.1.18
   Glycogen <=> branching glycogen  (cytosol)

342. glycogen synthase (UDPGlc) (rxn09398), EC 2.4.1.11
   UDP-glucose + glycogen(n-1) <=> UDP + Glycogen  (cytosol)

343. fatty-acid--CoA ligase (n-C26:0), peroxisomal (rxn09445), EC 6.2.1.3
   ATP + CoA + H+ + hexacosanoate => PPi + AMP + Hexacosanoyl-CoA  (cytosol)

344. fatty-acid--CoA ligase (n-C24:0), peroxisomal (rxn09446), EC 6.2.1.3
   ATP + CoA + H+ + tetracosanoate => PPi + AMP + Lignoceroyl-CoA  (cytosol)

345. fatty-acyl-ACP hydrolase (rxn09454), EC 3.1.2.14
   H2O + Octadecynoyl-ACP => H+ + ACP + octadecynoate  (cytosol)

346. fatty-acid--CoA ligase (octadecynoate) (rxn09447), EC 6.2.1.3
   ATP + CoA + H+ + octadecynoate => PPi + AMP + Octadecynoyl-CoA  (cytosol)

347. 3-hydroxyacyl-CoA dehydratase (3-hydroxyhexacosyl-CoA), peroxisomal (rxn09473), EC 4.2.1.17
   H2O + trans-Hexacos-2-enoyl-CoA <=> (S)-3-Hydroxyhexacosyl-CoA  (cytosol)

348. mevalonate kinase (ctp) (rxn09616), EC 2.7.1.36
   CTP + Mevalonic acid => CDP + 5-phosphomevalonate  (cytosol)

349. 4-amino-5-hydroxymethyl-2-methylpyrimidine synthetase (rxn09633)
   AIR => Phosphate + Glycolaldehyde + Toxopyrimidine  (cytosol)

350. dihydroxy-acid dehydratase (2,3-dihydroxy-3-methylpentanoate) (rxn09889), EC 4.2.1.9
   2,3-Dihydroxy-3-methylvalerate => H2O + (R)-2-Oxo-3-methylpentanoate  (cytosol)

351. alpha-amylase (rxn09952), EC 3.2.1.1
   Starch <=> Dextrin  (cytosol)

352. alpha-N-arabinofuranosidase (rxn09988), EC 3.2.1.55
   2 H2O + Arabinan <=> 3 L-Arabinose  (cytosol)

353. xylan 1,4-beta-xylosidase (rxn09995), EC 3.2.1.37
   H2O + 1,4-beta-D-Xylan <=> Xylose  (cytosol)

354. fatty-acid--CoA ligase (Iso-C16:1) (rxn10019), EC 6.2.1.3
   ATP + CoA + Fatty acid (Iso-C16:1) => PPi + AMP + Iso-C16:1 CoA  (cytosol)

355. fatty-acid--CoA ligase (anteiso-C17:1) (rxn10020), EC 6.2.1.3
   ATP + CoA + Fatty acid (Anteiso-C17:1) => PPi + AMP + Anteiso-C17:1 CoA  (cytosol)

356. fatty-acid--CoA ligase (Iso-C17:1) (rxn10021), EC 6.2.1.3
   ATP + CoA + Fatty acid (Iso-C17:1) => PPi + AMP + Iso-C17:1 CoA  (cytosol)

357. dCMP deaminase (CMP) (rxn10054), EC 3.5.4.12
   H2O + CMP + H+ => NH3 + UMP  (cytosol)

358. NAD kinase (GTP) (rxn10056), EC 2.7.1.23
   NAD + GTP => NADP + GDP  (cytosol)

359. NAD kinase (dGTP) (rxn10058), EC 2.7.1.23
   NAD + dGTP => NADP + dGDP  (cytosol)

360. rxn90002, EC 2.7.2.3
   H+ + 3-Phosphoglycerate + dGTP <=> 1,3-Bisphospho-D-glycerate + dGDP  (cytosol)

361. rxn90003, EC 2.7.2.3
   H+ + dATP + 3-Phosphoglycerate <=> dADP + 1,3-Bisphospho-D-glycerate  (cytosol)

362. NAD kinase (dTTP) (rxn10060), EC 2.7.1.23
   NAD + TTP => NADP + dTDP  (cytosol)

363. Phosphatidylglycerol phosphate phosphatase (Ecoli) (rxn10107), EC 3.1.3.27
   H2O + Phosphatidylglycerophosphate => Phosphate + H+ + Phospatidylglycerol (Ecoli)  (cytosol)

364. Phosphatidylserine syntase (Ecoli) (rxn10111), EC 2.7.8.8
   L-Serine + CDP-diacylglycerol => CMP + phosphatidylserine (Ecoli)  (cytosol)

365. Phosphatidylserine decarboxylase (Ecoli) (rxn10110), EC 4.1.1.65
   H+ + phosphatidylserine (Ecoli) => CO2 + Phosphatidylethanolamine (Ecoli)  (cytosol)

366. CDP-glycerol:poly(glycerophosphate) glycerophosphotransferase (rxn10192), EC 2.7.8.12
   45 CDPglycerol + N-Acetyl-beta-D-mannosaminyl-1,4-N-acetyl-D- glucosaminyldiphosphoundecaprenol => 45 CMP + Prenol-45n teichoic acid  (cytosol)

367. Poly(glycerol-phosphate) alpha-glucosyltransferase (rxn10193), EC 2.4.1.52
   45 UDP-glucose + Prenol-45n teichoic acid => 45 UDP + Prenol-45n teichoic acid-glucose substituted  (cytosol)

368. Teichoic acid (unsubstituted) export (rxn10194), EC 3.6.3.40
   Prenol-45n teichoic acid + Peptidoglycan polymer (n-1 subunits) => Undecaprenylphosphate + glycerol teichoic acid (n=45), linked, unsubstituted  (cytosol)

369. Teichoic acid (D-alanine substituted) export (rxn10196), EC 3.6.3.40
   Prenol-45n teichoic acid-alanine substituted + Peptidoglycan polymer (n-1 subunits) => Undecaprenylphosphate + glycerol teichoic acid (n=45), linked, D-ala substituted  (cytosol)

370. isoheptadecanoyl-phosphatidylserine decarboxylase (rxn10232), EC 4.1.1.65
   CO2 + Diisoheptadecanoylphosphatidylethanolamine => 2 H+ + Diisoheptadecanoylphosphatidylserine  (cytosol)

371. anteisoheptadecanoyl-phosphatidylserine decarboxylase (rxn10233), EC 4.1.1.65
   CO2 + Dianteisoheptadecanoylphosphatidylethanolamine => 2 H+ + Dianteisoheptadecanoylphosphatidylserine  (cytosol)

372. isotetradecanoyl-phosphatidylserine decarboxylase (rxn10234), EC 4.1.1.65
   CO2 + Diisotetradecanoylphosphatidylethanolamine => 2 H+ + Diisotetradecanoylphosphatidylserine  (cytosol)

373. isopentadecanoyl-phosphatidylserine decarboxylase (rxn10235), EC 4.1.1.65
   CO2 + Diisopentadecanoylphosphatidylethanolamine => 2 H+ + Diisopentadecanoylphosphatidylserine  (cytosol)

374. anteisopentadecanoyl-phosphatidylserine decarboxylase (rxn10236), EC 4.1.1.65
   CO2 + Dianteisopentadecanoylphosphatidylethanolamine => 2 H+ + Dianteisopentadecanoylphosphatidylserine  (cytosol)

375. isohexadecanoyl-phosphatidylserine decarboxylase (rxn10237), EC 4.1.1.65
   CO2 + Diisohexadecanoylphosphatidylethanolamine => 2 H+ + Diisohexadecanoylphosphatidylserine  (cytosol)

376. isoheptadecanoyl-Diacylglycerol kinase (rxn10253), EC 2.7.1.107
   ATP + 1,2-Diisoheptadecanoyl-sn-glycerol => ADP + 1,2-diisoheptadecanoyl-sn-glycerol 3-phosphate  (cytosol)

377. anteisoheptadecanoyl-Diacylglycerol kinase (rxn10254), EC 2.7.1.107
   ATP + 1,2-Dianteisoheptadecanoyl-sn-glycerol => ADP + 1,2-dianteisoheptadecanoyl-sn-glycerol 3-phosphate  (cytosol)

378. isotetradecanoyl-Diacylglycerol kinase (rxn10255), EC 2.7.1.107
   ATP + 1,2-Diisotetradecanoyl-sn-glycerol => ADP + 1,2-diisotetradecanoyl-sn-glycerol 3-phosphate  (cytosol)

379. isopentadecanoyl-Diacylglycerol kinase (rxn10256), EC 2.7.1.107
   ATP + 1,2-Diisopentadecanoyl-sn-glycerol => ADP + 1,2-diisopentadecanoyl-sn-glycerol 3-phosphate  (cytosol)

380. anteisopentadecanoyl-Diacylglycerol kinase (rxn10257), EC 2.7.1.107
   ATP + 1,2-Dianteisopentadecanoyl-sn-glycerol => ADP + 1,2-dianteisopentadecanoyl-sn-glycerol 3-phosphate  (cytosol)

381. isohexadecanoyl-Diacylglycerol kinase (rxn10258), EC 2.7.1.107
   ATP + 1,2-Diisohexadecanoyl-sn-glycerol => ADP + 1,2-diisohexadecanoyl-sn-glycerol 3-phosphate  (cytosol)

382. isoheptadecanoyl-Phosphatidylglycerophosphate phosphohydrolase (rxn10265), EC 3.1.3.27
   H2O + Diisoheptadecanoylphosphatidylglycerophosphate => Phosphate + H+ + Diisoheptadecanoylphosphatidylglycerol  (cytosol)

383. anteisoheptadecanoyl-Phosphatidylglycerophosphate phosphohydrolase (rxn10266), EC 3.1.3.27
   H2O + Dianteisoheptadecanoylphosphatidylglycerophosphate => Phosphate + H+ + Dianteisoheptadecanoylphosphatidylglycerol  (cytosol)

384. isotetradecanoyl-Phosphatidylglycerophosphate phosphohydrolase (rxn10267), EC 3.1.3.27
   H2O + Diisotetradecanoylphosphatidylglycerophosphate => Phosphate + H+ + Diisotetradecanoylphosphatidylglycerol  (cytosol)

385. isopentadecanoyl-Phosphatidylglycerophosphate phosphohydrolase (rxn10268), EC 3.1.3.27
   H2O + Diisopentadecanoylphosphatidylglycerophosphate => Phosphate + H+ + Diisopentadecanoylphosphatidylglycerol  (cytosol)

386. anteisopentadecanoyl-Phosphatidylglycerophosphate phosphohydrolase (rxn10269), EC 3.1.3.27
   H2O + Dianteisopentadecanoylphosphatidylglycerophosphate => Phosphate + H+ + Dianteisopentadecanoylphosphatidylglycerol  (cytosol)

387. isohexadecanoyl-Phosphatidylglycerophosphate phosphohydrolase (rxn10270), EC 3.1.3.27
   H2O + Diisohexadecanoylphosphatidylglycerophosphate => Phosphate + H+ + Diisohexadecanoylphosphatidylglycerol  (cytosol)

388. palmitoyl-lipoteichoic acid synthesis (n=24), linked, unsubstituted (rxn10289), EC 2.7.8.12
   24 CDPglycerol + Diglucosyl-1,2 dipalmitoylglycerol => 24 CMP + Palmitoyllipoteichoic acid (n=24), linked, unsubstituted  (cytosol)

389. palmitoyl-lipoteichoic acid synthesis (n=24), linked, glucose substituted (rxn10298), EC 2.4.1.52
   24 UDP-glucose + Palmitoyllipoteichoic acid (n=24), linked, unsubstituted => 24 UDP + Palmitoyllipoteichoic acid (n=24), linked, glucose substituted  (cytosol)

390. myristoyl-lipoteichoic acid synthesis (n=24), linked, unsubstituted (rxn10290), EC 2.7.8.12
   24 CDPglycerol + Diglucosyl-1,2 dimyristoylglycerol => 24 CMP + Myristoyllipoteichoic acid (n=24), linked, unsubstituted  (cytosol)

391. myristoyl-lipoteichoic acid synthesis (n=24), linked, glucose substituted (rxn10299), EC 2.4.1.52
   24 UDP-glucose + Myristoyllipoteichoic acid (n=24), linked, unsubstituted => 24 UDP + Myristoyllipoteichoic acid (n=24), linked, glucose substituted  (cytosol)

392. stearoyl-lipoteichoic acid synthesis (n=24), linked, unsubstituted (rxn10291), EC 2.7.8.12
   24 CDPglycerol + Diglucosyl-1,2 distearoylglycerol => 24 CMP + Stearoyllipoteichoic acid (n=24), linked, unsubstituted  (cytosol)

393. stearoyl-lipoteichoic acid synthesis (n=24), linked, glucose substituted (rxn10300), EC 2.4.1.52
   24 UDP-glucose + Stearoyllipoteichoic acid (n=24), linked, unsubstituted => 24 UDP + Stearoyllipoteichoic acid (n=24), linked, glucose substituted  (cytosol)

394. isoheptadecanoyl-lipoteichoic acid synthesis (n=24), linked, unsubstituted (rxn10292), EC 2.7.8.12
   24 CDPglycerol + Diglucosyl-1,2 diisoheptadecanoylglycerol => 24 CMP + Isoheptadecanoyllipoteichoic acid (n=24), linked, unsubstituted  (cytosol)

395. isoheptadecanoyl-lipoteichoic acid synthesis (n=24), linked, glucose substituted (rxn10301), EC 2.4.1.52
   24 UDP-glucose + Isoheptadecanoyllipoteichoic acid (n=24), linked, unsubstituted => 24 UDP + Isoheptadecanoyllipoteichoic acid (n=24), linked, glucose substituted  (cytosol)

396. anteisoheptadecanoyl-lipoteichoic acid synthesis (n=24), linked, unsubstituted (rxn10293), EC 2.7.8.12
   24 CDPglycerol + Diglucosyl-1,2 dianteisoheptadecanoylglycerol => 24 CMP + Anteisoheptadecanoyllipoteichoic acid (n=24), linked, unsubstituted  (cytosol)

397. anteisoheptadecanoyl-lipoteichoic acid synthesis (n=24), linked, glucose substituted (rxn10302), EC 2.4.1.52
   24 UDP-glucose + Anteisoheptadecanoyllipoteichoic acid (n=24), linked, unsubstituted => 24 UDP + Anteisoheptadecanoyllipoteichoic acid (n=24), linked, glucose substituted  (cytosol)

398. isotetradecanoyl-lipoteichoic acid synthesis (n=24), linked, unsubstituted (rxn10294), EC 2.7.8.12
   24 CDPglycerol + Diglucosyl-1,2 diisotetradecanoylglycerol => 24 CMP + Isotetradecanoyllipoteichoic acid (n=24), linked, unsubstituted  (cytosol)

399. isotetradecanoyl-lipoteichoic acid synthesis (n=24), linked, glucose substituted (rxn10303), EC 2.4.1.52
   24 UDP-glucose + Isotetradecanoyllipoteichoic acid (n=24), linked, unsubstituted => 24 UDP + Isotetradecanoyllipoteichoic acid (n=24), linked, glucose substituted  (cytosol)

400. isopentadecanoyl-lipoteichoic acid synthesis (n=24), linked, unsubstituted (rxn10295), EC 2.7.8.12
   24 CDPglycerol + Diglucosyl-1,2 diisopentadecanoylglycerol => 24 CMP + Isopentadecanoyllipoteichoic acid (n=24), linked, unsubstituted  (cytosol)

401. isopentadecanoyl-lipoteichoic acid synthesis (n=24), linked, glucose substituted (rxn10304), EC 2.4.1.52
   24 UDP-glucose + Isopentadecanoyllipoteichoic acid (n=24), linked, unsubstituted => 24 UDP + Isopentadecanoyllipoteichoic acid (n=24), linked, glucose substituted  (cytosol)

402. anteisopentadecanoyl-lipoteichoic acid synthesis (n=24), linked, unsubstituted (rxn10296), EC 2.7.8.12
   24 CDPglycerol + Diglucosyl-1,2 dianteisopentadecanoylglycerol => 24 CMP + Anteisopentadecanoyllipoteichoic acid (n=24), linked, unsubstituted  (cytosol)

403. anteisopentadecanoyl-lipoteichoic acid synthesis (n=24), linked, glucose substituted (rxn10305), EC 2.4.1.52
   24 UDP-glucose + Anteisopentadecanoyllipoteichoic acid (n=24), linked, unsubstituted => 24 UDP + Anteisopentadecanoyllipoteichoic acid (n=24), linked, glucose substituted  (cytosol)

404. isohexadecanoyl-lipoteichoic acid synthesis (n=24), linked, unsubstituted (rxn10297), EC 2.7.8.12
   24 CDPglycerol + Diglucosyl-1,2 diisohexadecanoylglycerol => 24 CMP + Isohexadecanoyllipoteichoic acid (n=24), linked, unsubstituted  (cytosol)

405. isohexadecanoyl-lipoteichoic acid synthesis (n=24), linked, glucose substituted (rxn10306), EC 2.4.1.52
   24 UDP-glucose + Isohexadecanoyllipoteichoic acid (n=24), linked, unsubstituted => 24 UDP + Isohexadecanoyllipoteichoic acid (n=24), linked, glucose substituted  (cytosol)

406. fatty-acid--CoA ligase (Iso-C14:0) (rxn10404), EC 6.2.1.3
   ATP + CoA + H+ + fa1 => PPi + AMP + Iso-C14:0 CoA  (cytosol)

407. fatty-acid--CoA ligase (anteiso-C15:0) (rxn10405), EC 6.2.1.3
   ATP + CoA + H+ + fa4 => PPi + AMP + Anteiso-C15:0 CoA  (cytosol)

408. fatty-acid--CoA ligase (Iso-C15:0) (rxn10406), EC 6.2.1.3
   ATP + CoA + H+ + fa3 => PPi + AMP + Iso-C15:0 CoA  (cytosol)

409. fatty-acid--CoA ligase (Iso-C16:0) (rxn10407), EC 6.2.1.3
   ATP + CoA + H+ + fa6 => PPi + AMP + Iso-C16:0 CoA  (cytosol)

410. fatty-acid--CoA ligase (anteiso-C17:0) (rxn10408), EC 6.2.1.3
   ATP + CoA + H+ + fa12 => PPi + AMP + Anteiso-C17:0 CoA  (cytosol)

411. fatty-acid--CoA ligase (Iso-C17:0) (rxn10409), EC 6.2.1.3
   ATP + CoA + H+ + fa11 => PPi + AMP + Iso-C17:0 CoA  (cytosol)

412. S-Adenosyl-L-methionine:tRNA (guanine-N1-)-methyltransferase (rxn11548), EC 2.1.1.31
   S-Adenosyl-L-methionine + tRNA guanine => S-Adenosyl-homocysteine + H+ + tRNA containing N1-methylguanine  (cytosol)

413. S-Adenosyl-L-methionine:tRNA (guanine-N7-)-methyltransferase (rxn11550), EC 2.1.1.33
   S-Adenosyl-L-methionine + tRNA guanine => S-Adenosyl-homocysteine + tRNA containing N7-methylguanine  (cytosol)

414. S-Adenosyl-L-methionine:tRNA (guanosine-2'-O-)-methyltransferase (rxn11564), EC 2.1.1.34
   S-Adenosyl-L-methionine + tRNA guanine => S-Adenosyl-homocysteine + H+ + tRNA containing 2'-O-methylguanosine  (cytosol)

415. 4-(phosphonooxy)threonine:NAD oxidoreductase (rxn11663), EC 1.1.1.262
   NAD + 4-(Phosphonooxy)-threonine <=> NADH + CO2 + 3-Amino-2-oxopropyl phosphate  (cytosol)

416. ferrochelatase (rxn12218)
   Fe2+ + Protoporphyrin <=> Heme + 2 H+  (cytosol)

417. adenine phosphoribosyltransferase (rxn12778), EC 2.4.2.7
   PPi + AICAR <=> PRPP + C04051  (cytosol)

418. 3-Hydroxybutyryl-CoA-hydratase (rxn13420)
   H2O + Crotonyl-CoA <=> 3-Hydroxybutyryl-CoA  (cytosol)

419. 3-Hydroxybutyryl-CoA-reductase (rxn13421)
   NAD + 3-Hydroxybutyryl-CoA <=> NADH + H+ + Acetoacetyl-CoA  (cytosol)

420. ferredoxin-NADP reductase (rxn13705), EC 1.18.1.2
   NADP + H+ + ferrodoxin (reduced form 4:2) <=> NADPH + ferrodoxin (oxidized form 4:2)  (cytosol)

421. proline oxidase (rxn13741), EC 1.5.1.2
   L-Proline + Ubiquinone-8 => H+ + 1-Pyrroline-5-carboxylate + Ubiquinol-8  (cytosol)

422. Peptidoglycan subunit synthesis (rxn13936)
   2 Undecaprenyl-diphospho-N-acetylmuramoyl--N-acetylglucosamine-L-ala-D-glu-meso-2-6-diaminopimeloyl-D-ala-D-ala => 2 H+ + 2 Bactoprenyl diphosphate + two linked disacharide pentapeptide murein units (uncrosslinked, middle of chain)  (cytosol)

423. [enzyme]-S-sulfanylcysteine:tRNA-uridine sulfurtransferase(ATP-hydrolysing) (rxn14132), EC 2.8.1.4
   ATP + tRNA uridine + C15812 <=> PPi + AMP + C15811 + tRNA containing s2U  (cytosol)

424. flavodoxin reductase (NADPH) (rxn08519), EC 1.18.1.2
   NADPH + H+ + flavodoxin (oxidized) <=> NADP + flavodoxin (reduced)  (cytosol)

425. ribonucleoside-triphosphate reductase (ATP) (flavodoxin) (rxn09235)
   ATP + flavodoxin (reduced) <=> H2O + dATP + flavodoxin (oxidized)  (cytosol)

426. ribonucleoside-triphosphate reductase (CTP) (flavodoxin) (rxn09237)
   CTP + flavodoxin (reduced) <=> H2O + dCTP + flavodoxin (oxidized)  (cytosol)